Path2Models BMID000000142488: Pyrimidine metabolism
Organism: Thioalkalivibrio nitratireducens (strain DSM 14787 / UNIQEM 213 / ALEN2)
45 reactions and 41 genes.
The model assigns no subsystems; reactions are grouped by the KEGG pathway of their KEGG reaction, so a group may be only a fragment of its pathway. Arrows are two-way because the pipeline did not curate directions.

1. ATP:UMP phosphotransferase, EC 2.7.4.14, 2.7.4.22, 2.7.4.25, 2.7.4.4
   UDP + ADP <=> ATP + UMP(2-)  (intracellular)
   Genes: TVNIR_1970 or TVNIR_1807
   KEGG R00158

2. UMP:diphosphate phospho-alpha-D-ribosyltransferase, EC 2.4.2.9
   uracil + 5-phosphoribosyl diphosphate <=> diphosphate(3-) + UMP(2-)  (intracellular)
   Genes: TVNIR_0304
   KEGG R00966

3. Orotidine-5'-phosphate:diphosphate phospho-alpha-D-ribosyl-transferase, EC 2.4.2.10
   orotate + 5-phosphoribosyl diphosphate <=> diphosphate(3-) + orotidine 5'-phosphate(3-)  (intracellular)
   Genes: TVNIR_3760
   KEGG R01870

4. orotidine-5'-phosphate carboxy-lyase (UMP-forming), EC 4.1.1.23
   H(+) + orotidine 5'-phosphate(3-) <=> CO(2) + UMP(2-)  (intracellular)
   Genes: TVNIR_1803
   KEGG R00965

5. Uridine 5'-monophosphate phosphohydrolase, EC 3.1.3.1, 3.1.3.2, 3.1.3.25, 3.1.3.31, 3.1.3.5, 3.1.4.16
   H2O + UMP(2-) <=> uridine + phosphate  (intracellular)
   Genes: TVNIR_2959
   KEGG R00963

6. UDP-glucose glucophosphohydrolase, EC 3.6.1.45, 3.6.1.8, 3.6.1.9
   H2O + UDP-D-glucose(2-) <=> 2 H(+) + UMP(2-) + alpha-D-glucose 1-phosphate(2-)  (intracellular)
   Genes: TVNIR_2341
   KEGG R00287

7. Uridine triphosphate pyrophosphohydrolase, EC 3.1.3.31, 3.1.4.1, 3.6.1.19, 3.6.1.23, 3.6.1.8, 3.6.1.9
   H(+) + diphosphate(3-) + UMP(2-) <=> UTP (3-) + H2O  (intracellular)
   Genes: TVNIR_2341 or TVNIR_3601
   KEGG R00662

8. UTP:RNA uridylyltransferase, EC 2.7.7.48, 2.7.7.52, 2.7.7.6
   diphosphate(3-) + A 3'-phosphopolynucleotide <=> UTP (3-) + A 3'-phosphopolynucleotide  (intracellular)
   Genes: TVNIR_2550 or TVNIR_2580 or TVNIR_2581 or TVNIR_3699
   KEGG R00443

9. polyribonucleotide:phosphate uridylyltransferase, EC 2.7.7.8
   UDP + A 3'-phosphopolynucleotide <=> A 3'-phosphopolynucleotide + phosphate  (intracellular)
   Genes: TVNIR_3106
   KEGG R00438

10. CTP:RNA cytidylyltransferase (DNA-directed), EC 2.7.7.48, 2.7.7.6
   A 3'-phosphopolynucleotide + CTP(3-) <=> diphosphate(3-) + A 3'-phosphopolynucleotide  (intracellular)
   Genes: TVNIR_2550 or TVNIR_2580 or TVNIR_2581 or TVNIR_3699
   KEGG R00442

11. polyribonucleotide:phosphate cytidylyltransferase, EC 2.7.7.8
   CDP + A 3'-phosphopolynucleotide <=> A 3'-phosphopolynucleotide + phosphate  (intracellular)
   Genes: TVNIR_3106
   KEGG R00440

12. Deoxycytidine triphosphate:DNA deoxynucleotidyltransferase (DNA-directed), EC 2.7.7.7
   diphosphate(3-) + DNA <=> dCTP(3-) + DNA  (intracellular)
   Genes: TVNIR_0809 or TVNIR_1588 or TVNIR_1893 or TVNIR_2522 or TVNIR_2723 or TVNIR_3099 or TVNIR_3203 or TVNIR_3740 or TVNIR_3812
   KEGG R00377

13. 2'-Deoxyuridine 5'-triphosphate:oxydized-thioredoxin 2'-oxidoreductase, EC 1.17.4.2
   thioredoxin + CTP(3-) <=> thioredoxin disulfide + H2O + dCTP(3-)  (intracellular)
   Genes: TVNIR_1681
   KEGG R02022

14. ATP:dCDP phosphotransferase, EC 2.7.4.6
   H(+) + ATP + dCDP <=> dCTP(3-) + ADP  (intracellular)
   Genes: TVNIR_0872
   KEGG R02326

15. dCTP aminohydrolase, EC 3.5.4.13, 3.5.4.14
   H(+) + H2O + dCTP(3-) <=> NH4(+) + dUTP(3-)  (intracellular)
   Genes: TVNIR_2373
   KEGG R02325

16. 2'-Deoxyuridine 5'-triphosphate:oxydized-thioredoxin 2'-oxidoreductase, EC 1.17.4.2
   thioredoxin disulfide + H2O + dUTP(3-) <=> UTP (3-) + thioredoxin  (intracellular)
   Genes: TVNIR_1681
   KEGG R02023

17. 2'-Deoxyuridine 5'-diphosphate:oxidized-thioredoxin 2'-oxidoreductase, EC 1.17.4.1
   thioredoxin + UDP <=> thioredoxin disulfide + H2O + dUDP  (intracellular)
   Genes: TVNIR_2333 or TVNIR_2334 or TVNIR_3568
   KEGG R02018

18. ATP:dUDP phosphotransferase, EC 2.7.4.6
   H(+) + ATP + dUDP <=> dUTP(3-) + ADP  (intracellular)
   Genes: TVNIR_0872
   KEGG R02331

19. dUTP nucleotidohydrolase, EC 3.6.1.19, 3.6.1.23
   H2O + dUTP(3-) <=> H(+) + diphosphate(3-) + dUMP  (intracellular)
   Genes: TVNIR_0393 or TVNIR_3601
   KEGG R02100

20. ATP:dUMP phosphotransferase, EC 2.7.4.14, 2.7.4.22, 2.7.4.25, 2.7.4.4, 2.7.4.9, 2.7.4.-
   dUDP + ADP <=> dUMP + ATP  (intracellular)
   Genes: TVNIR_1587
   KEGG R02098

21. 5,10-Methylenetetrahydrofolate:dUMP C-methyltransferase, EC 2.1.1.45
   (6R)-5,10-methylenetetrahydrofolate + dUMP <=> dTMP + dihydrofolate(2-)  (intracellular)
   Genes: TVNIR_1076
   KEGG R02101

22. ATP:dTMP phosphotransferase, EC 2.7.4.12, 2.7.4.9
   dTDP + ADP <=> dTMP + ATP  (intracellular)
   Genes: TVNIR_1587
   KEGG R02094

23. Thymidylate 5'-phosphohydrolase, EC 3.1.3.35, 3.1.3.5
   H2O + dTMP <=> thymidine + phosphate  (intracellular)
   Genes: TVNIR_2959
   KEGG R01569

24. deoxythymidine triphosphate:DNA deoxynucleotidyltransferase (DNA-directed), EC 2.7.7.7
   diphosphate(3-) + DNA <=> dTTP(3-) + DNA  (intracellular)
   Genes: TVNIR_0809 or TVNIR_1588 or TVNIR_1893 or TVNIR_2522 or TVNIR_2723 or TVNIR_3099 or TVNIR_3203 or TVNIR_3740 or TVNIR_3812
   KEGG R00378

25. ATP:dTDP phosphotransferase, EC 2.7.4.6
   H(+) + dTDP + ATP <=> dTTP(3-) + ADP  (intracellular)
   Genes: TVNIR_0872
   KEGG R02093

26. CTP diphosphohydrolase (diphosphate-forming), EC 3.6.1.-, 3.6.1.19, 3.6.1.8
   H2O + CTP(3-) <=> H(+) + diphosphate(3-) + CMP  (intracellular)
   Genes: TVNIR_2341
   KEGG R00515

27. NADPH:oxidized-thioredoxin oxidoreductase, EC 1.6.4.5, 1.8.1.9
   H(+) + thioredoxin disulfide + NADPH <=> thioredoxin + NADP(+)  (intracellular)
   Genes: TVNIR_2930
   KEGG R02016

28. 3-hydroxypropionate:NADP+ oxidoreductase, EC 1.1.1.-, 1.1.1.298
   H(+) + 3-oxopropanoate + NADPH <=> NADP(+) + 3-hydroxypropanoate  (intracellular)
   Genes: TVNIR_1296
   KEGG R09289

29. 2'-Deoxycytidine diphosphate:oxidized-thioredoxin 2'-oxidoreductase, EC 1.17.4.1
   thioredoxin + CDP <=> thioredoxin disulfide + H2O + dCDP  (intracellular)
   Genes: TVNIR_2333 or TVNIR_2334 or TVNIR_3568
   KEGG R02024

30. ATP:dCMP phosphotransferase, EC 2.7.4.14, 2.7.4.25, 2.7.4.-
   dCDP + ADP <=> dCMP(2-) + ATP  (intracellular)
   Genes: TVNIR_1807
   KEGG R01665

31. 2'-Deoxycytidine 5'-monophosphate phosphohydrolase, EC 3.1.3.-, 3.1.3.5
   H2O + dCMP(2-) <=> 2'-deoxycytidine + phosphate  (intracellular)
   Genes: TVNIR_2959
   KEGG R01664

32. dCDP nucleotidohydrolase, EC 3.6.1.12, 3.6.1.15, 3.6.1.19, 3.6.1.6, 3.6.1.9
   H2O + dCDP <=> H(+) + dCMP(2-) + phosphate  (intracellular)
   Genes: TVNIR_1807
   KEGG R01667

33. ATP:UDP phosphotransferase, EC 2.7.4.6
   H(+) + UDP + ATP <=> UTP (3-) + ADP  (intracellular)
   Genes: TVNIR_0872
   KEGG R00156

34. CTP aminohydrolase, EC 3.5.4.13
   H(+) + H2O + CTP(3-) <=> UTP (3-) + NH4(+)  (intracellular)
   Genes: TVNIR_2373
   KEGG R00568

35. UTP:ammonia ligase (ADP-forming), EC 6.3.4.2
   2 H(+) + CTP(3-) + ADP + phosphate <=> UTP (3-) + NH4(+) + ATP  (intracellular)
   Genes: TVNIR_1890
   KEGG R00571

36. UTP:L-glutamine amido-ligase (ADP-forming), EC 6.3.4.2
   2 H(+) + CTP(3-) + ADP + L-glutamate + phosphate <=> UTP (3-) + H2O + ATP + L-glutamine zwitterion  (intracellular)
   Genes: TVNIR_1890
   KEGG R00573

37. hydrogen-carbonate:L-glutamine amido-ligase (ADP-forming, carbamate-phosphorylating), EC 6.3.5.5
   H2O + 2 ATP + L-glutamine zwitterion + bicarbonate <=> 2 H(+) + carbamoyl phosphate(2-) + 2 ADP + L-glutamate + phosphate  (intracellular)
   Genes: TVNIR_3135 or TVNIR_3136
   KEGG R00575

38. carbamoyl-phosphate:L-aspartate carbamoyltransferase, EC 2.1.3.2
   H(+) + N-carbamoyl-L-aspartate(2-) + phosphate <=> carbamoyl phosphate(2-) + L-aspartate(1-)  (intracellular)
   Genes: TVNIR_0303 or TVNIR_3750
   KEGG R01397

39. (S)-dihydroorotate:fumarate oxidoreductase, EC 1.3.98.1
   orotate + succinate(2-) <=> (S)-dihydroorotate + fumarate(2-)  (intracellular)
   Genes: TVNIR_1510
   KEGG R01867

40. (S)-dihydroorotate amidohydrolase, EC 3.5.2.3
   H2O + (S)-dihydroorotate <=> H(+) + N-carbamoyl-L-aspartate(2-)  (intracellular)
   Genes: TVNIR_0302 or TVNIR_1171
   KEGG R01993

41. (S)-dihydroorotate:quinone oxidoreductase, EC 1.3.5.2
   orotate + a quinol <=> a quinone + (S)-dihydroorotate  (intracellular)
   Genes: TVNIR_1510
   KEGG R01868

42. (S)-dihydroorotate:NAD+ oxidoreductase, EC 1.3.1.14, 1.3.3.2, 1.3.99.11
   H(+) + NADH(2-) + orotate <=> (S)-dihydroorotate + NAD(+)  (intracellular)
   Genes: TVNIR_1510
   KEGG R01869

43. ATP:CDP phosphotransferase, EC 2.7.4.3, 2.7.4.6
   H(+) + CDP + ATP <=> CTP(3-) + ADP  (intracellular)
   Genes: TVNIR_0872
   KEGG R00570

44. ATP:CMP phosphotransferase, EC 2.7.4.14, 2.7.4.25, 2.7.4.3
   CDP + ADP <=> ATP + CMP  (intracellular)
   Genes: TVNIR_1807
   KEGG R00512

45. Cytidine-5'-monophosphate phosphohydrolase, EC 3.1.3.1, 3.1.3.2, 3.1.3.5
   H2O + CMP <=> cytidine + phosphate  (intracellular)
   Genes: TVNIR_2959
   KEGG R00511

Genes: TVNIR_2333, TVNIR_2334, TVNIR_3568, TVNIR_1970, TVNIR_1807, TVNIR_3135, TVNIR_3136, TVNIR_0303, TVNIR_3750, TVNIR_0302, TVNIR_1171, TVNIR_1510, TVNIR_3760, TVNIR_3106, TVNIR_2550, TVNIR_2580, TVNIR_2581, TVNIR_3699, TVNIR_0872, TVNIR_2373, TVNIR_1890, TVNIR_0304, TVNIR_2959, TVNIR_2930, TVNIR_1681, TVNIR_0809, TVNIR_1588, TVNIR_1893, TVNIR_2522, TVNIR_2723, TVNIR_3099, TVNIR_3203, TVNIR_3740, TVNIR_3812, TVNIR_0393, TVNIR_3601, TVNIR_1587, TVNIR_1076, TVNIR_1803, TVNIR_2341, TVNIR_1296